One subsystem of SRR9274667.asm1 (Gibbons-Lab/2021_microbiome_course_data), a genome-scale metabolic model of an organism or community that the file does not name: 12 reactions and 6 genes.
The model file names no subsystems; reactions are grouped by the subsystem or pathway that their identifiers have in BiGG, VMH, KEGG or MetaCyc, so a group may be only a fragment of its pathway.

- DGDP + H+ + Phosphoenolpyruvate => DGTP + Pyruvate in the cytosol. DGTP:pyruvate 2-O-phosphotransferase, cytosol (EC 2.7.1.40), encoded by k141_570_26.
- Allantoin [extracellular space] + H+ [extracellular space] => Allantoin [cytosol] + H+ [cytosol]. Allantoin transport in via proton symport, no gene assigned.
- ATP + Reduced FMN => DATP + FMN C17H19N4O9P + H2O in the cytosol. ANTDR, encoded by k141_2_17.
- ADP + ATP + 4 H+ => P1,P3-Bis(5-adenosyl) triphosphate + Diphosphate in the cytosol. AP3S, encoded by k141_488_50.
- H2O + P1,P3-Bis(5-adenosyl) triphosphate => ADP + AMP + 5 H+ in the cytosol. TPHAP, no gene assigned.
- Allantoate + H2O <=> (-)-Ureidoglycolate + Urea in the cytosol. ATAH_1, no gene assigned.
- ATP + Deoxyguanosine => ADP + DGMP + H+ in the cytosol. Deoxyguanosine kinase (EC 2.7.1.113, 2.7.1.145, 2.7.1.74), encoded by k141_136_24.
- ATP + GTP + 6 H+ => AMP + PppGpp in the cytosol. GDPDPKE, encoded by k141_376_167.
- H2O + PppGpp => GTP + 7 H+ + Diphosphate in the cytosol. PPGPPDPE, encoded by k141_376_167.
- ATP + IDP <=> ADP + ITP in the cytosol. Nucleoside diphosphate kinase  ATPIDP (EC 2.7.4.6), encoded by k141_376_12.
- Reduced FMN + GTP => DGTP + FMN C17H19N4O9P + H2O in the cytosol. RNTR2_2, encoded by k141_2_17.
- DADP + H+ + Phosphoenolpyruvate => DATP + Pyruvate in the cytosol. DATP:pyruvate O2-phosphotransferase Purine metabolism EC:2.7.1.40, encoded by k141_570_26.

Subsystem: Purine metabolism